# Metabolic pathways - Pseudomonas kielensis (part 1 of 9)
KEGG pathway pkj01100
Organism: Pseudomonas kielensis (Prokaryotes > Bacteria > other Gammaproteobacteria > Pseudomonas)
Projected from a reference pathway through KEGG orthologs, so not all of it need apply to this organism.
Class: Pathway map

Fatty acid biosynthesis, elongation (module M00083, complete in this genome):
1) Acetyl-[acyl-carrier protein] + Malonyl-[acyl-carrier protein] <=> Acetoacetyl-[acp]. Acetyl-[acyl-carrier protein] + Malonyl-[acyl-carrier protein] <=> Acetoacetyl-[acp] + CO2 + Acyl-carrier protein (R04355, EC 2.3.1.179, 2.3.1.41). Catalysed by 3-oxoacyl-[acyl-carrier-protein] synthase I: fabB (Q1W70_02500), Q1W70_08175; 3-oxoacyl-[acyl-carrier-protein] synthase II: fabF (Q1W70_02185), Q1W70_08190, fabF (Q1W70_19600).
2) Acetoacetyl-[acp] <=> (3R)-3-Hydroxybutanoyl-[acyl-carrier protein]. (3R)-3-Hydroxybutanoyl-[acyl-carrier protein] + NADP+ <=> Acetoacetyl-[acp] + NADPH + H+ (R04533, EC 1.1.1.100). Catalysed by 3-oxoacyl-[acyl-carrier protein] reductase: Q1W70_00095, fabG (Q1W70_02195), Q1W70_06980, fabG (Q1W70_08185), Q1W70_16010, Q1W70_18980, Q1W70_21045, Q1W70_25840.
3) (3R)-3-Hydroxybutanoyl-[acyl-carrier protein] <=> But-2-enoyl-[acyl-carrier protein]. (3R)-3-Hydroxybutanoyl-[acyl-carrier protein] <=> But-2-enoyl-[acyl-carrier protein] + H2O (R04428, EC 4.2.1.59). Catalysed by 3-hydroxyacyl-[acyl-carrier protein] dehydratase / trans-2-decenoyl-[acyl-carrier protein] isomerase: fabA (Q1W70_02495); 3-hydroxyacyl-[acyl-carrier-protein] dehydratase: fabZ (Q1W70_04740).
4) But-2-enoyl-[acyl-carrier protein] <=> Butyryl-[acp]. Butyryl-[acp] + NAD+ <=> But-2-enoyl-[acyl-carrier protein] + NADH + H+ (R04429, EC 1.3.1.9). Catalysed by enoyl-[acyl-carrier protein] reductase I: fabI (Q1W70_24500). Alternatively: Butyryl-[acp] + NADP+ <=> But-2-enoyl-[acyl-carrier protein] + NADPH + H+ (R04430, EC 1.3.1.10). Catalysed by enoyl-[acyl-carrier protein] reductase I: fabI.
5) Butyryl-[acp] + Malonyl-[acyl-carrier protein] <=> 3-Oxohexanoyl-[acp]. Butyryl-[acp] + Malonyl-[acyl-carrier protein] <=> 3-Oxohexanoyl-[acp] + CO2 + Acyl-carrier protein (R04952, EC 2.3.1.179, 2.3.1.41). Catalysed by 3-oxoacyl-[acyl-carrier-protein] synthase I: fabB, Q1W70_08175; 3-oxoacyl-[acyl-carrier-protein] synthase II: fabF, Q1W70_08190.
6) 3-Oxohexanoyl-[acp] <=> (3R)-3-Hydroxyhexanoyl-[acyl-carrier protein]. (3R)-3-Hydroxyhexanoyl-[acyl-carrier protein] + NADP+ <=> 3-Oxohexanoyl-[acp] + NADPH + H+ (R04953, EC 1.1.1.100). Catalysed by 3-oxoacyl-[acyl-carrier protein] reductase: Q1W70_00095, fabG, Q1W70_06980, Q1W70_16010, Q1W70_18980, Q1W70_21045, Q1W70_25840.
7) (3R)-3-Hydroxyhexanoyl-[acyl-carrier protein] <=> trans-Hex-2-enoyl-[acp]. (3R)-3-Hydroxyhexanoyl-[acyl-carrier protein] <=> trans-Hex-2-enoyl-[acp] + H2O (R04954, EC 4.2.1.59). Catalysed by 3-hydroxyacyl-[acyl-carrier protein] dehydratase / trans-2-decenoyl-[acyl-carrier protein] isomerase: fabA; 3-hydroxyacyl-[acyl-carrier-protein] dehydratase: fabZ.
8) trans-Hex-2-enoyl-[acp] <=> Hexanoyl-[acp]. Hexanoyl-[acp] + NAD+ <=> trans-Hex-2-enoyl-[acp] + NADH + H+ (R04955, EC 1.3.1.9). Catalysed by enoyl-[acyl-carrier protein] reductase I: fabI. Alternatively: Hexanoyl-[acp] + NADP+ <=> trans-Hex-2-enoyl-[acp] + NADPH + H+ (R04956, EC 1.3.1.10). Catalysed by enoyl-[acyl-carrier protein] reductase I: fabI.
9) Hexanoyl-[acp] + Malonyl-[acyl-carrier protein] <=> 3-Oxooctanoyl-[acp]. Hexanoyl-[acp] + Malonyl-[acyl-carrier protein] <=> 3-Oxooctanoyl-[acp] + CO2 + Acyl-carrier protein (R04957, EC 2.3.1.179, 2.3.1.41). Catalysed by 3-oxoacyl-[acyl-carrier-protein] synthase I: fabB, Q1W70_08175; 3-oxoacyl-[acyl-carrier-protein] synthase II: fabF, Q1W70_08190.
10) 3-Oxooctanoyl-[acp] <=> (3R)-3-Hydroxyoctanoyl-[acyl-carrier protein]. (3R)-3-Hydroxyoctanoyl-[acyl-carrier protein] + NADP+ <=> 3-Oxooctanoyl-[acp] + NADPH + H+ (R04536, EC 1.1.1.100). Catalysed by 3-oxoacyl-[acyl-carrier protein] reductase: Q1W70_00095, fabG, Q1W70_06980, Q1W70_16010, Q1W70_18980, Q1W70_21045, Q1W70_25840.
11) (3R)-3-Hydroxyoctanoyl-[acyl-carrier protein] <=> trans-Oct-2-enoyl-[acp]. (3R)-3-Hydroxyoctanoyl-[acyl-carrier protein] <=> trans-Oct-2-enoyl-[acp] + H2O (R04537, EC 4.2.1.59). Catalysed by 3-hydroxyacyl-[acyl-carrier protein] dehydratase / trans-2-decenoyl-[acyl-carrier protein] isomerase: fabA; 3-hydroxyacyl-[acyl-carrier-protein] dehydratase: fabZ.
12) trans-Oct-2-enoyl-[acp] <=> Octanoyl-[acp]. Octanoyl-[acp] + NAD+ <=> trans-Oct-2-enoyl-[acp] + NADH + H+ (R04958, EC 1.3.1.9). Catalysed by enoyl-[acyl-carrier protein] reductase I: fabI. Alternatively: Octanoyl-[acp] + NADP+ <=> trans-Oct-2-enoyl-[acp] + NADPH + H+ (R04959, EC 1.3.1.10). Catalysed by enoyl-[acyl-carrier protein] reductase I: fabI.
13) Octanoyl-[acp] + Malonyl-[acyl-carrier protein] <=> 3-Oxodecanoyl-[acp]. Octanoyl-[acp] + Malonyl-[acyl-carrier protein] <=> 3-Oxodecanoyl-[acp] + CO2 + Acyl-carrier protein (R04960, EC 2.3.1.179, 2.3.1.41). Catalysed by 3-oxoacyl-[acyl-carrier-protein] synthase I: fabB, Q1W70_08175; 3-oxoacyl-[acyl-carrier-protein] synthase II: fabF, Q1W70_08190.
14) 3-Oxodecanoyl-[acp] <=> (3R)-3-Hydroxydecanoyl-[acyl-carrier protein]. (3R)-3-Hydroxydecanoyl-[acyl-carrier protein] + NADP+ <=> 3-Oxodecanoyl-[acp] + NADPH (R04534, EC 1.1.1.100). Catalysed by 3-oxoacyl-[acyl-carrier protein] reductase: Q1W70_00095, fabG, Q1W70_06980, Q1W70_16010, Q1W70_18980, Q1W70_21045, Q1W70_25840.
15) (3R)-3-Hydroxydecanoyl-[acyl-carrier protein] <=> trans-Dec-2-enoyl-[acp]. (3R)-3-Hydroxydecanoyl-[acyl-carrier protein] <=> trans-Dec-2-enoyl-[acp] + H2O (R04535, EC 4.2.1.59). Catalysed by 3-hydroxyacyl-[acyl-carrier protein] dehydratase / trans-2-decenoyl-[acyl-carrier protein] isomerase: fabA; 3-hydroxyacyl-[acyl-carrier-protein] dehydratase: fabZ.
16) trans-Dec-2-enoyl-[acp] <=> Decanoyl-[acp]. Decanoyl-[acp] + NAD+ <=> trans-Dec-2-enoyl-[acp] + NADH + H+ (R04961, EC 1.3.1.9). Catalysed by enoyl-[acyl-carrier protein] reductase I: fabI. Alternatively: Decanoyl-[acp] + NADP+ <=> trans-Dec-2-enoyl-[acp] + NADPH + H+ (R04962, EC 1.3.1.10). Catalysed by enoyl-[acyl-carrier protein] reductase I: fabI.
17) Decanoyl-[acp] + Malonyl-[acyl-carrier protein] <=> 3-Oxododecanoyl-[acp]. Decanoyl-[acp] + Malonyl-[acyl-carrier protein] <=> 3-Oxododecanoyl-[acp] + CO2 + Acyl-carrier protein (R04963, EC 2.3.1.179, 2.3.1.41). Catalysed by 3-oxoacyl-[acyl-carrier-protein] synthase I: fabB, Q1W70_08175; 3-oxoacyl-[acyl-carrier-protein] synthase II: fabF, Q1W70_08190.
18) 3-Oxododecanoyl-[acp] <=> (3R)-3-Hydroxydodecanoyl-[acyl-carrier protein]. (3R)-3-Hydroxydodecanoyl-[acyl-carrier protein] + NADP+ <=> 3-Oxododecanoyl-[acp] + NADPH + H+ (R04964, EC 1.1.1.100). Catalysed by 3-oxoacyl-[acyl-carrier protein] reductase: Q1W70_00095, fabG, Q1W70_06980, Q1W70_16010, Q1W70_18980, Q1W70_21045, Q1W70_25840.
19) (3R)-3-Hydroxydodecanoyl-[acyl-carrier protein] <=> trans-Dodec-2-enoyl-[acp]. (3R)-3-Hydroxydodecanoyl-[acyl-carrier protein] <=> trans-Dodec-2-enoyl-[acp] + H2O (R04965, EC 4.2.1.59). Catalysed by 3-hydroxyacyl-[acyl-carrier protein] dehydratase / trans-2-decenoyl-[acyl-carrier protein] isomerase: fabA; 3-hydroxyacyl-[acyl-carrier-protein] dehydratase: fabZ.
20) trans-Dodec-2-enoyl-[acp] <=> Dodecanoyl-[acyl-carrier protein]. Dodecanoyl-[acyl-carrier protein] + NAD+ <=> trans-Dodec-2-enoyl-[acp] + NADH + H+ (R04724, EC 1.3.1.9). Catalysed by enoyl-[acyl-carrier protein] reductase I: fabI. Alternatively: Dodecanoyl-[acyl-carrier protein] + NADP+ <=> trans-Dodec-2-enoyl-[acp] + NADPH + H+ (R04725, EC 1.3.1.10). Catalysed by enoyl-[acyl-carrier protein] reductase I: fabI.
21) Dodecanoyl-[acyl-carrier protein] + Malonyl-[acyl-carrier protein] <=> 3-Oxotetradecanoyl-[acp]. Dodecanoyl-[acyl-carrier protein] + Malonyl-[acyl-carrier protein] <=> 3-Oxotetradecanoyl-[acp] + CO2 + Acyl-carrier protein (R04726, EC 2.3.1.179, 2.3.1.41). Catalysed by 3-oxoacyl-[acyl-carrier-protein] synthase I: fabB, Q1W70_08175; 3-oxoacyl-[acyl-carrier-protein] synthase II: fabF, Q1W70_08190.
22) 3-Oxotetradecanoyl-[acp] <=> (3R)-3-Hydroxytetradecanoyl-[acyl-carrier protein]. (3R)-3-Hydroxytetradecanoyl-[acyl-carrier protein] + NADP+ <=> 3-Oxotetradecanoyl-[acp] + NADPH + H+ (R04566, EC 1.1.1.100). Catalysed by 3-oxoacyl-[acyl-carrier protein] reductase: Q1W70_00095, fabG, Q1W70_06980, Q1W70_16010, Q1W70_18980, Q1W70_21045, Q1W70_25840.
23) (3R)-3-Hydroxytetradecanoyl-[acyl-carrier protein] <=> trans-Tetradec-2-enoyl-[acp]. (3R)-3-Hydroxytetradecanoyl-[acyl-carrier protein] <=> trans-Tetradec-2-enoyl-[acp] + H2O (R04568, EC 4.2.1.59). Catalysed by 3-hydroxyacyl-[acyl-carrier protein] dehydratase / trans-2-decenoyl-[acyl-carrier protein] isomerase: fabA; 3-hydroxyacyl-[acyl-carrier-protein] dehydratase: fabZ.
24) trans-Tetradec-2-enoyl-[acp] <=> Tetradecanoyl-[acp]. Tetradecanoyl-[acp] + NAD+ <=> trans-Tetradec-2-enoyl-[acp] + NADH + H+ (R04966, EC 1.3.1.9). Catalysed by enoyl-[acyl-carrier protein] reductase I: fabI. Alternatively: Tetradecanoyl-[acp] + NADP+ <=> trans-Tetradec-2-enoyl-[acp] + NADPH + H+ (R04967, EC 1.3.1.10). Catalysed by enoyl-[acyl-carrier protein] reductase I: fabI.
25) Tetradecanoyl-[acp] + Malonyl-[acyl-carrier protein] <=> 3-Oxohexadecanoyl-[acp]. Tetradecanoyl-[acp] + Malonyl-[acyl-carrier protein] <=> 3-Oxohexadecanoyl-[acp] + CO2 + Acyl-carrier protein (R04968, EC 2.3.1.179, 2.3.1.41). Catalysed by 3-oxoacyl-[acyl-carrier-protein] synthase I: fabB, Q1W70_08175; 3-oxoacyl-[acyl-carrier-protein] synthase II: fabF, Q1W70_08190.
26) 3-Oxohexadecanoyl-[acp] <=> (3R)-3-Hydroxypalmitoyl-[acyl-carrier protein]. (3R)-3-Hydroxypalmitoyl-[acyl-carrier protein] + NADP+ <=> 3-Oxohexadecanoyl-[acp] + NADPH + H+ (R04543, EC 1.1.1.100). Catalysed by 3-oxoacyl-[acyl-carrier protein] reductase: Q1W70_00095, fabG, Q1W70_06980, Q1W70_16010, Q1W70_18980, Q1W70_21045, Q1W70_25840.
27) (3R)-3-Hydroxypalmitoyl-[acyl-carrier protein] <=> trans-Hexadec-2-enoyl-[acp]. (3R)-3-Hydroxypalmitoyl-[acyl-carrier protein] <=> trans-Hexadec-2-enoyl-[acp] + H2O (R04544, EC 4.2.1.59). Catalysed by 3-hydroxyacyl-[acyl-carrier protein] dehydratase / trans-2-decenoyl-[acyl-carrier protein] isomerase: fabA; 3-hydroxyacyl-[acyl-carrier-protein] dehydratase: fabZ.
28) trans-Hexadec-2-enoyl-[acp] <=> Hexadecanoyl-[acp]. Hexadecanoyl-[acp] + NAD+ <=> trans-Hexadec-2-enoyl-[acp] + NADH + H+ (R04969, EC 1.3.1.9). Catalysed by enoyl-[acyl-carrier protein] reductase I: fabI. Alternatively: Hexadecanoyl-[acp] + NADP+ <=> trans-Hexadec-2-enoyl-[acp] + NADPH + H+ (R04970, EC 1.3.1.10). Catalysed by enoyl-[acyl-carrier protein] reductase I: fabI.

beta-Oxidation (module M00087, complete in this genome):
1) Palmitoyl-CoA <=> trans-Hexadec-2-enoyl-CoA. Palmitoyl-CoA + FAD <=> trans-Hexadec-2-enoyl-CoA + FADH2 (R01279, EC 1.3.8.7, 1.3.8.8, 1.3.99.-). Catalysed by acyl-CoA dehydrogenase: Q1W70_01275, Q1W70_19260, Q1W70_23980; long-chain-acyl-CoA dehydrogenase: Q1W70_09320, Q1W70_14920; acyl-CoA dehydrogenase: Q1W70_02325.
2) trans-Hexadec-2-enoyl-CoA <=> (S)-3-Hydroxyhexadecanoyl-CoA. (S)-3-Hydroxyhexadecanoyl-CoA <=> trans-Hexadec-2-enoyl-CoA + H2O (R04738, EC 4.2.1.17). Catalysed by enoyl-CoA hydratase: Q1W70_22900; 3-hydroxyacyl-CoA dehydrogenase / enoyl-CoA hydratase / 3-hydroxybutyryl-CoA epimerase: Q1W70_02025; 3-hydroxyacyl-CoA dehydrogenase / enoyl-CoA hydratase / 3-hydroxybutyryl-CoA epimerase / enoyl-CoA isomerase: fadB (Q1W70_19425).
3) (S)-3-Hydroxyhexadecanoyl-CoA <=> 3-Oxopalmitoyl-CoA. (S)-3-Hydroxyhexadecanoyl-CoA + NAD+ <=> 3-Oxopalmitoyl-CoA + NADH + H+ (R04737, EC 1.1.1.35). Catalysed by 3-hydroxyacyl-CoA dehydrogenase / enoyl-CoA hydratase / 3-hydroxybutyryl-CoA epimerase: Q1W70_02025; 3-hydroxyacyl-CoA dehydrogenase / enoyl-CoA hydratase / 3-hydroxybutyryl-CoA epimerase / enoyl-CoA isomerase: fadB.
4) 3-Oxopalmitoyl-CoA <=> Tetradecanoyl-CoA + Acetyl-CoA. Tetradecanoyl-CoA + Acetyl-CoA <=> CoA + 3-Oxopalmitoyl-CoA (R03991, EC 2.3.1.16). Catalysed by acetyl-CoA acyltransferase: Q1W70_17800, fadA (Q1W70_19430), Q1W70_26480.
5) Tetradecanoyl-CoA <=> trans-Tetradec-2-enoyl-CoA. Tetradecanoyl-CoA + FAD <=> trans-Tetradec-2-enoyl-CoA + FADH2 (R03990, EC 1.3.8.7, 1.3.8.8, 1.3.99.-). Catalysed by acyl-CoA dehydrogenase: Q1W70_01275, Q1W70_19260, Q1W70_23980; long-chain-acyl-CoA dehydrogenase: Q1W70_09320, Q1W70_14920; acyl-CoA dehydrogenase: Q1W70_02325.
6) trans-Tetradec-2-enoyl-CoA <=> (S)-3-Hydroxytetradecanoyl-CoA. (S)-3-Hydroxytetradecanoyl-CoA <=> trans-Tetradec-2-enoyl-CoA + H2O (R04740, EC 4.2.1.17). Catalysed by enoyl-CoA hydratase: Q1W70_22900; 3-hydroxyacyl-CoA dehydrogenase / enoyl-CoA hydratase / 3-hydroxybutyryl-CoA epimerase: Q1W70_02025; 3-hydroxyacyl-CoA dehydrogenase / enoyl-CoA hydratase / 3-hydroxybutyryl-CoA epimerase / enoyl-CoA isomerase: fadB.
7) (S)-3-Hydroxytetradecanoyl-CoA <=> 3-Oxotetradecanoyl-CoA. (S)-3-Hydroxytetradecanoyl-CoA + NAD+ <=> 3-Oxotetradecanoyl-CoA + NADH (R04739, EC 1.1.1.35). Catalysed by 3-hydroxyacyl-CoA dehydrogenase / enoyl-CoA hydratase / 3-hydroxybutyryl-CoA epimerase: Q1W70_02025; 3-hydroxyacyl-CoA dehydrogenase / enoyl-CoA hydratase / 3-hydroxybutyryl-CoA epimerase / enoyl-CoA isomerase: fadB.
8) 3-Oxotetradecanoyl-CoA <=> Lauroyl-CoA + Acetyl-CoA. Lauroyl-CoA + Acetyl-CoA <=> CoA + 3-Oxotetradecanoyl-CoA (R03858, EC 2.3.1.16). Catalysed by acetyl-CoA acyltransferase: Q1W70_17800, fadA, Q1W70_26480.
9) Lauroyl-CoA <=> 2-trans-Dodecenoyl-CoA. Lauroyl-CoA + FAD <=> 2-trans-Dodecenoyl-CoA + FADH2 (R03857, EC 1.3.8.7, 1.3.8.8, 1.3.99.-). Catalysed by acyl-CoA dehydrogenase: Q1W70_01275, Q1W70_19260, Q1W70_23980; long-chain-acyl-CoA dehydrogenase: Q1W70_09320, Q1W70_14920; acyl-CoA dehydrogenase: Q1W70_02325.
10) 2-trans-Dodecenoyl-CoA <=> (S)-3-Hydroxydodecanoyl-CoA. (S)-3-Hydroxydodecanoyl-CoA <=> 2-trans-Dodecenoyl-CoA + H2O (R04170, EC 4.2.1.17). Catalysed by enoyl-CoA hydratase: Q1W70_22900; 3-hydroxyacyl-CoA dehydrogenase / enoyl-CoA hydratase / 3-hydroxybutyryl-CoA epimerase: Q1W70_02025; 3-hydroxyacyl-CoA dehydrogenase / enoyl-CoA hydratase / 3-hydroxybutyryl-CoA epimerase / enoyl-CoA isomerase: fadB.
11) (S)-3-Hydroxydodecanoyl-CoA <=> 3-Oxododecanoyl-CoA. (S)-3-Hydroxydodecanoyl-CoA + NAD+ <=> 3-Oxododecanoyl-CoA + NADH + H+ (R04741, EC 1.1.1.35). Catalysed by 3-hydroxyacyl-CoA dehydrogenase / enoyl-CoA hydratase / 3-hydroxybutyryl-CoA epimerase: Q1W70_02025; 3-hydroxyacyl-CoA dehydrogenase / enoyl-CoA hydratase / 3-hydroxybutyryl-CoA epimerase / enoyl-CoA isomerase: fadB.
12) 3-Oxododecanoyl-CoA <=> Decanoyl-CoA + Acetyl-CoA. Decanoyl-CoA + Acetyl-CoA <=> CoA + 3-Oxododecanoyl-CoA (R04742, EC 2.3.1.16). Catalysed by acetyl-CoA acyltransferase: Q1W70_17800, fadA, Q1W70_26480.
13) Decanoyl-CoA <=> trans-Dec-2-enoyl-CoA. Decanoyl-CoA + FAD <=> trans-Dec-2-enoyl-CoA + FADH2 (R04754, EC 1.3.8.7, 1.3.8.8, 1.3.99.-). Catalysed by acyl-CoA dehydrogenase: Q1W70_01275, Q1W70_19260, Q1W70_23980; long-chain-acyl-CoA dehydrogenase: Q1W70_09320, Q1W70_14920; acyl-CoA dehydrogenase: Q1W70_02325.
14) trans-Dec-2-enoyl-CoA <=> (S)-Hydroxydecanoyl-CoA. (S)-Hydroxydecanoyl-CoA <=> trans-Dec-2-enoyl-CoA + H2O (R04744, EC 4.2.1.17). Catalysed by enoyl-CoA hydratase: Q1W70_22900; 3-hydroxyacyl-CoA dehydrogenase / enoyl-CoA hydratase / 3-hydroxybutyryl-CoA epimerase: Q1W70_02025; 3-hydroxyacyl-CoA dehydrogenase / enoyl-CoA hydratase / 3-hydroxybutyryl-CoA epimerase / enoyl-CoA isomerase: fadB.
15) (S)-Hydroxydecanoyl-CoA <=> 3-Oxodecanoyl-CoA. Reaction R04743. No gene is listed for this step.
16) 3-Oxodecanoyl-CoA <=> Octanoyl-CoA + Acetyl-CoA. Octanoyl-CoA + Acetyl-CoA <=> CoA + 3-Oxodecanoyl-CoA (R03778, EC 2.3.1.16). Catalysed by acetyl-CoA acyltransferase: Q1W70_17800, fadA, Q1W70_26480.
17) Octanoyl-CoA <=> trans-Oct-2-enoyl-CoA. Octanoyl-CoA + FAD <=> trans-Oct-2-enoyl-CoA + FADH2 (R03777, EC 1.3.8.7, 1.3.8.8, 1.3.99.-). Catalysed by acyl-CoA dehydrogenase: Q1W70_01275, Q1W70_19260, Q1W70_23980; long-chain-acyl-CoA dehydrogenase: Q1W70_09320, Q1W70_14920; acyl-CoA dehydrogenase: Q1W70_02325.
18) trans-Oct-2-enoyl-CoA <=> (S)-3-Hydroxyoctanoyl-CoA. (S)-3-Hydroxyoctanoyl-CoA <=> trans-Oct-2-enoyl-CoA + H2O (R04746, EC 4.2.1.17). Catalysed by enoyl-CoA hydratase: Q1W70_22900; 3-hydroxyacyl-CoA dehydrogenase / enoyl-CoA hydratase / 3-hydroxybutyryl-CoA epimerase: Q1W70_02025; 3-hydroxyacyl-CoA dehydrogenase / enoyl-CoA hydratase / 3-hydroxybutyryl-CoA epimerase / enoyl-CoA isomerase: fadB.
19) (S)-3-Hydroxyoctanoyl-CoA <=> 3-Oxooctanoyl-CoA. (S)-3-Hydroxyoctanoyl-CoA + NAD+ <=> 3-Oxooctanoyl-CoA + NADH + H+ (R04745, EC 1.1.1.35). Catalysed by 3-hydroxyacyl-CoA dehydrogenase / enoyl-CoA hydratase / 3-hydroxybutyryl-CoA epimerase: Q1W70_02025; 3-hydroxyacyl-CoA dehydrogenase / enoyl-CoA hydratase / 3-hydroxybutyryl-CoA epimerase / enoyl-CoA isomerase: fadB.
20) 3-Oxooctanoyl-CoA <=> Hexanoyl-CoA + Acetyl-CoA. Hexanoyl-CoA + Acetyl-CoA <=> CoA + 3-Oxooctanoyl-CoA (R04747, EC 2.3.1.16). Catalysed by acetyl-CoA acyltransferase: Q1W70_17800, fadA, Q1W70_26480.
21) Hexanoyl-CoA <=> trans-Hex-2-enoyl-CoA. Hexanoyl-CoA + FAD <=> trans-Hex-2-enoyl-CoA + FADH2 (R04751, EC 1.3.8.1, 1.3.8.7, 1.3.8.8, 1.3.99.-). Catalysed by butyryl-CoA dehydrogenase: Q1W70_22895; acyl-CoA dehydrogenase: Q1W70_01275, Q1W70_19260, Q1W70_23980; long-chain-acyl-CoA dehydrogenase: Q1W70_09320, Q1W70_14920; acyl-CoA dehydrogenase: Q1W70_02325.
22) trans-Hex-2-enoyl-CoA <=> (S)-Hydroxyhexanoyl-CoA. (S)-Hydroxyhexanoyl-CoA <=> trans-Hex-2-enoyl-CoA + H2O (R04749, EC 4.2.1.17). Catalysed by enoyl-CoA hydratase: Q1W70_22900; 3-hydroxyacyl-CoA dehydrogenase / enoyl-CoA hydratase / 3-hydroxybutyryl-CoA epimerase: Q1W70_02025; 3-hydroxyacyl-CoA dehydrogenase / enoyl-CoA hydratase / 3-hydroxybutyryl-CoA epimerase / enoyl-CoA isomerase: fadB.
23) (S)-Hydroxyhexanoyl-CoA <=> 3-Oxohexanoyl-CoA. (S)-Hydroxyhexanoyl-CoA + NAD+ <=> 3-Oxohexanoyl-CoA + NADH + H+ (R04748, EC 1.1.1.35). Catalysed by 3-hydroxyacyl-CoA dehydrogenase / enoyl-CoA hydratase / 3-hydroxybutyryl-CoA epimerase: Q1W70_02025; 3-hydroxyacyl-CoA dehydrogenase / enoyl-CoA hydratase / 3-hydroxybutyryl-CoA epimerase / enoyl-CoA isomerase: fadB.
24) 3-Oxohexanoyl-CoA <=> Butanoyl-CoA + Acetyl-CoA. Acetyl-CoA + Butanoyl-CoA <=> CoA + 3-Oxohexanoyl-CoA (R01177, EC 2.3.1.16, 2.3.1.9). Catalysed by acetyl-CoA C-acetyltransferase: Q1W70_00880, Q1W70_02030, Q1W70_06975, Q1W70_18895, Q1W70_22890, Q1W70_26275; acetyl-CoA acyltransferase: Q1W70_17800, fadA, Q1W70_26480.
25) Butanoyl-CoA <=> Crotonoyl-CoA. Butanoyl-CoA + FAD <=> FADH2 + Crotonoyl-CoA (R01175, EC 1.3.8.1, 1.3.8.7, 1.3.99.-). Catalysed by butyryl-CoA dehydrogenase: Q1W70_22895; acyl-CoA dehydrogenase: Q1W70_01275, Q1W70_19260, Q1W70_23980; acyl-CoA dehydrogenase: Q1W70_02325.
26) Crotonoyl-CoA <=> (S)-3-Hydroxybutanoyl-CoA. (S)-3-Hydroxybutanoyl-CoA <=> Crotonoyl-CoA + H2O (R03026, EC 4.2.1.17). Catalysed by enoyl-CoA hydratase: Q1W70_22900; 3-hydroxyacyl-CoA dehydrogenase / enoyl-CoA hydratase / 3-hydroxybutyryl-CoA epimerase: Q1W70_02025; 3-hydroxyacyl-CoA dehydrogenase / enoyl-CoA hydratase / 3-hydroxybutyryl-CoA epimerase / enoyl-CoA isomerase: fadB.
27) (S)-3-Hydroxybutanoyl-CoA <=> Acetoacetyl-CoA. (S)-3-Hydroxybutanoyl-CoA + NAD+ <=> Acetoacetyl-CoA + NADH + H+ (R01975, EC 1.1.1.35). Catalysed by 3-hydroxyacyl-CoA dehydrogenase / enoyl-CoA hydratase / 3-hydroxybutyryl-CoA epimerase: Q1W70_02025; 3-hydroxyacyl-CoA dehydrogenase / enoyl-CoA hydratase / 3-hydroxybutyryl-CoA epimerase / enoyl-CoA isomerase: fadB.
28) Acetoacetyl-CoA <=> Acetyl-CoA. 2 Acetyl-CoA <=> CoA + Acetoacetyl-CoA (R00238, EC 2.3.1.16, 2.3.1.9). Catalysed by acetyl-CoA C-acetyltransferase: Q1W70_00880, Q1W70_02030, Q1W70_06975, Q1W70_18895, Q1W70_22890, Q1W70_26275; acetyl-CoA acyltransferase: Q1W70_17800, fadA, Q1W70_26480.

Citrate cycle (TCA cycle, Krebs cycle) (module M00009, complete in this genome):
1) Acetyl-CoA + Oxaloacetate <=> Citrate. Citrate + CoA <=> Acetyl-CoA + H2O + Oxaloacetate (R00351, EC 2.3.3.1, 2.3.3.5). Catalysed by citrate synthase: gltA (Q1W70_02610); 2-methylcitrate synthase: prpC (Q1W70_19030).
2) Citrate <=> Isocitrate. Citrate <=> cis-Aconitate + H2O (R01325, EC 4.2.1.3). Catalysed by aconitate hydratase 2 / 2-methylisocitrate dehydratase: acnB (Q1W70_20600); aconitate hydratase A / 2-methylisocitrate dehydratase: acnA (Q1W70_19370). Then: Isocitrate <=> cis-Aconitate + H2O (R01900, EC 4.2.1.3). Catalysed by aconitate hydratase 2 / 2-methylisocitrate dehydratase: acnB; aconitate hydratase A / 2-methylisocitrate dehydratase: acnA. Alternatively: Citrate <=> Isocitrate (R01324, EC 4.2.1.3). Catalysed by aconitate hydratase 2 / 2-methylisocitrate dehydratase: acnB; aconitate hydratase A / 2-methylisocitrate dehydratase: acnA.
3) Isocitrate <=> 2-Oxoglutarate. Isocitrate + NADP+ <=> Oxalosuccinate + NADPH + H+ (R01899, EC 1.1.1.42). Catalysed by isocitrate dehydrogenase: Q1W70_19945, icd (Q1W70_19950). Then: Oxalosuccinate <=> 2-Oxoglutarate + CO2 (R00268, EC 1.1.1.42). Catalysed by isocitrate dehydrogenase: Q1W70_19945, icd. Alternatively: Isocitrate + NADP+ <=> 2-Oxoglutarate + CO2 + NADPH + H+ (R00267, EC 1.1.1.42). Catalysed by isocitrate dehydrogenase: Q1W70_19945, icd.
4) 2-Oxoglutarate + Enzyme N6-(lipoyl)lysine => [Dihydrolipoyllysine-residue succinyltransferase] S-succinyldihydrolipoyllysine. 2-Oxoglutarate + Thiamin diphosphate <=> 3-Carboxy-1-hydroxypropyl-ThPP + CO2 (R00621, EC 1.2.4.2). Catalysed by 2-oxoglutarate dehydrogenase E1 component: Q1W70_02585. Then: 3-Carboxy-1-hydroxypropyl-ThPP + Enzyme N6-(lipoyl)lysine <=> [Dihydrolipoyllysine-residue succinyltransferase] S-succinyldihydrolipoyllysine + Thiamin diphosphate (R03316, EC 1.2.4.2). Catalysed by 2-oxoglutarate dehydrogenase E1 component: Q1W70_02585. Alternatively: 2-Oxoglutarate + Enzyme N6-(lipoyl)lysine <=> [Dihydrolipoyllysine-residue succinyltransferase] S-succinyldihydrolipoyllysine + CO2 (R01700, EC 1.2.4.2). Catalysed by 2-oxoglutarate dehydrogenase E1 component: Q1W70_02585.
5) [Dihydrolipoyllysine-residue succinyltransferase] S-succinyldihydrolipoyllysine => Succinyl-CoA + Enzyme N6-(dihydrolipoyl)lysine. Succinyl-CoA + Enzyme N6-(dihydrolipoyl)lysine <=> CoA + [Dihydrolipoyllysine-residue succinyltransferase] S-succinyldihydrolipoyllysine (R02570, EC 2.3.1.61). Catalysed by 2-oxoglutarate dehydrogenase E2 component (dihydrolipoamide succinyltransferase): odhB (Q1W70_02580).
6) Enzyme N6-(dihydrolipoyl)lysine <=> Enzyme N6-(lipoyl)lysine. Enzyme N6-(dihydrolipoyl)lysine + NAD+ <=> Enzyme N6-(lipoyl)lysine + NADH + H+ (R07618, EC 1.8.1.4). Catalysed by dihydrolipoyl dehydrogenase: lpdA (Q1W70_02575), lpdA (Q1W70_10495), lpdA (Q1W70_22505).
7) Succinyl-CoA <=> Succinate. ATP + Succinate + CoA <=> ADP + Orthophosphate + Succinyl-CoA (R00405, EC 6.2.1.5). Catalysed by succinyl-CoA synthetase alpha subunit: sucD (Q1W70_02565); succinyl-CoA synthetase beta subunit: sucC (Q1W70_02570). Alternatively: Succinyl-CoA + Acetate <=> Acetyl-CoA + Succinate (R10343, EC 2.8.3.18). Catalysed by succinyl-CoA:acetate CoA-transferase: Q1W70_09530.
8) Succinate <=> Fumarate. Quinone + Succinate <=> Hydroquinone + Fumarate (R02164, EC 1.3.5.1). Catalysed by succinate dehydrogenase flavoprotein subunit: sdhA (Q1W70_02595); succinate dehydrogenase iron-sulfur subunit: Q1W70_02590; succinate dehydrogenase cytochrome b subunit: sdhC (Q1W70_02605); succinate dehydrogenase membrane anchor subunit: sdhD (Q1W70_02600).
9) Fumarate <=> (S)-Malate. (S)-Malate <=> Fumarate + H2O (R01082, EC 4.2.1.2). Catalysed by fumarate hydratase, class I: Q1W70_16245; fumarate hydratase, class II: Q1W70_05980, Q1W70_17810.
10) (S)-Malate <=> Oxaloacetate. (S)-Malate + Quinone <=> Oxaloacetate + Hydroquinone (R00361, EC 1.1.5.4). Catalysed by malate dehydrogenase (quinone): mqo (Q1W70_14755), mqo (Q1W70_21450).

Tetrahydrofolate biosynthesis, GTP => THF (module M00126, complete in this genome):
1) GTP <=> Formamidopyrimidine nucleoside triphosphate. GTP + H2O <=> Formamidopyrimidine nucleoside triphosphate (R00428, EC 3.5.4.16). Catalysed by GTP cyclohydrolase IA: folE (Q1W70_05780), folE (Q1W70_17660), folE (Q1W70_23215); GTP cyclohydrolase IB: folE2 (Q1W70_10535).
2) Formamidopyrimidine nucleoside triphosphate <=> 2,5-Diaminopyrimidine nucleoside triphosphate. Formamidopyrimidine nucleoside triphosphate + H2O <=> 2,5-Diaminopyrimidine nucleoside triphosphate + Formate (R05046, EC 3.5.4.16). Catalysed by GTP cyclohydrolase IA: folE; GTP cyclohydrolase IB: folE2.
3) 2,5-Diaminopyrimidine nucleoside triphosphate <=> 2,5-Diamino-6-(5'-triphosphoryl-3',4'-trihydroxy-2'-oxopentyl)-amino-4-oxopyrimidine (R05048, EC 3.5.4.16). Catalysed by GTP cyclohydrolase IA: folE; GTP cyclohydrolase IB: folE2.
4) 2,5-Diamino-6-(5'-triphosphoryl-3',4'-trihydroxy-2'-oxopentyl)-amino-4-oxopyrimidine <=> 7,8-Dihydroneopterin 3'-triphosphate. 7,8-Dihydroneopterin 3'-triphosphate + H2O <=> 2,5-Diamino-6-(5'-triphosphoryl-3',4'-trihydroxy-2'-oxopentyl)-amino-4-oxopyrimidine (R04639, EC 3.5.4.16). Catalysed by GTP cyclohydrolase IA: folE; GTP cyclohydrolase IB: folE2.
5) 7,8-Dihydroneopterin 3'-triphosphate <=> Dihydroneopterin phosphate. Reaction R04638. No gene is listed for this step.
6) Dihydroneopterin phosphate <=> 7,8-Dihydroneopterin. Reaction R04621. No gene is listed for this step.
  Alternative to steps 5-6: 7,8-Dihydroneopterin 3'-triphosphate <=> 7,8-Dihydroneopterin. 7,8-Dihydroneopterin 3'-triphosphate + 3 H2O <=> 7,8-Dihydroneopterin + 3 Orthophosphate (R04620, EC 3.1.3.1). Catalysed by alkaline phosphatase D: Q1W70_08000, family.
7) 7,8-Dihydroneopterin <=> 6-(Hydroxymethyl)-7,8-dihydropterin. 7,8-Dihydroneopterin <=> Glycolaldehyde + 6-(Hydroxymethyl)-7,8-dihydropterin (R03504, EC 4.1.2.25). Catalysed by 7,8-dihydroneopterin aldolase/epimerase/oxygenase: folB (Q1W70_12795).
8) 6-(Hydroxymethyl)-7,8-dihydropterin <=> 6-Hydroxymethyl-7,8-dihydropterin diphosphate. ATP + 6-(Hydroxymethyl)-7,8-dihydropterin <=> AMP + 6-Hydroxymethyl-7,8-dihydropterin diphosphate (R03503, EC 2.7.6.3). Catalysed by 2-amino-4-hydroxy-6-hydroxymethyldihydropteridine diphosphokinase: folK (Q1W70_12800), folK (Q1W70_14335).
9) From the product of step 7: 6-(Hydroxymethyl)-7,8-dihydropterin <=> Dihydropteroate. 6-(Hydroxymethyl)-7,8-dihydropterin + 4-Aminobenzoate <=> Dihydropteroate + H2O (R03066, EC 2.5.1.15). Catalysed by dihydropteroate synthase: folP (Q1W70_06345).
10) From the product of step 8: 6-Hydroxymethyl-7,8-dihydropterin diphosphate <=> Dihydropteroate. 6-Hydroxymethyl-7,8-dihydropterin diphosphate + 4-Aminobenzoate <=> Diphosphate + Dihydropteroate (R03067, EC 2.5.1.15). Catalysed by dihydropteroate synthase: folP.
11) Dihydropteroate <=> Dihydrofolate. ATP + Dihydropteroate + L-Glutamate <=> ADP + Orthophosphate + Dihydrofolate (R02237, EC 6.3.2.12, 6.3.2.17). Catalysed by dihydrofolate synthase / folylpolyglutamate synthase: folC (Q1W70_20250).
12) Dihydrofolate <=> Tetrahydrofolate. Tetrahydrofolate + NAD+ <=> Dihydrofolate + NADH + H+ (R00936, EC 1.5.1.3). Catalysed by dihydrofolate reductase: Q1W70_11750; dihydromonapterin reductase / dihydrofolate reductase: folM (Q1W70_05775). Alternatively: Tetrahydrofolate + NADP+ <=> Dihydrofolate + NADPH + H+ (R00939, EC 1.5.1.3). Catalysed by dihydrofolate reductase: Q1W70_11750; dihydromonapterin reductase / dihydrofolate reductase: folM.

De novo purine biosynthesis, PRPP + glutamine => IMP (module M00048, complete in this genome):
1) 5-Phospho-alpha-D-ribose 1-diphosphate + L-Glutamine <=> 5-Phosphoribosylamine. 5-Phosphoribosylamine + Diphosphate + L-Glutamate <=> L-Glutamine + 5-Phospho-alpha-D-ribose 1-diphosphate + H2O (R01072, EC 2.4.2.14). Catalysed by amidophosphoribosyltransferase: purF (Q1W70_20265).
2) 5-Phosphoribosylamine <=> 5'-Phosphoribosylglycinamide. ATP + 5-Phosphoribosylamine + Glycine <=> ADP + Orthophosphate + 5'-Phosphoribosylglycinamide (R04144, EC 6.3.4.13). Catalysed by phosphoribosylamine---glycine ligase: purD (Q1W70_07190).
3) 5'-Phosphoribosylglycinamide <=> 5'-Phosphoribosyl-N-formylglycinamide. 10-Formyltetrahydrofolate + 5'-Phosphoribosylglycinamide <=> Tetrahydrofolate + 5'-Phosphoribosyl-N-formylglycinamide (R04325, EC 2.1.2.2). Catalysed by phosphoribosylglycinamide formyltransferase 1: purN (Q1W70_17255). Alternatively: Formate + ATP + 5'-Phosphoribosylglycinamide <=> ADP + Orthophosphate + 5'-Phosphoribosyl-N-formylglycinamide (R06974, EC 6.3.1.21). Catalysed by phosphoribosylglycinamide formyltransferase 2: purT (Q1W70_05185).
4) 5'-Phosphoribosyl-N-formylglycinamide <=> 2-(Formamido)-N1-(5'-phosphoribosyl)acetamidine. ATP + 5'-Phosphoribosyl-N-formylglycinamide + L-Glutamine + H2O <=> ADP + Orthophosphate + 2-(Formamido)-N1-(5'-phosphoribosyl)acetamidine + L-Glutamate (R04463, EC 6.3.5.3). Catalysed by phosphoribosylformylglycinamidine synthase: purL (Q1W70_05225).
5) 2-(Formamido)-N1-(5'-phosphoribosyl)acetamidine <=> Aminoimidazole ribotide. ATP + 2-(Formamido)-N1-(5'-phosphoribosyl)acetamidine <=> ADP + Orthophosphate + Aminoimidazole ribotide (R04208, EC 6.3.3.1). Catalysed by phosphoribosylformylglycinamidine cyclo-ligase: purM (Q1W70_17260).
6) Aminoimidazole ribotide <=> 5-Carboxyamino-1-(5-phospho-D-ribosyl)imidazole. ATP + Aminoimidazole ribotide + HCO3- <=> ADP + Orthophosphate + 5-Carboxyamino-1-(5-phospho-D-ribosyl)imidazole (R07404, EC 6.3.4.18). Catalysed by 5-(carboxyamino)imidazole ribonucleotide synthase: Q1W70_10715.
7) 5-Carboxyamino-1-(5-phospho-D-ribosyl)imidazole <=> 1-(5-Phospho-D-ribosyl)-5-amino-4-imidazolecarboxylate (R07405, EC 5.4.99.18). Catalysed by 5-(carboxyamino)imidazole ribonucleotide mutase: purE (Q1W70_10710).
8) 1-(5-Phospho-D-ribosyl)-5-amino-4-imidazolecarboxylate <=> 1-(5'-Phosphoribosyl)-5-amino-4-(N-succinocarboxamide)-imidazole. ATP + 1-(5-Phospho-D-ribosyl)-5-amino-4-imidazolecarboxylate + L-Aspartate <=> ADP + Orthophosphate + 1-(5'-Phosphoribosyl)-5-amino-4-(N-succinocarboxamide)-imidazole (R04591, EC 6.3.2.6). Catalysed by phosphoribosylaminoimidazole-succinocarboxamide synthase: Q1W70_03625.
9) 1-(5'-Phosphoribosyl)-5-amino-4-(N-succinocarboxamide)-imidazole <=> 1-(5'-Phosphoribosyl)-5-amino-4-imidazolecarboxamide. 1-(5'-Phosphoribosyl)-5-amino-4-(N-succinocarboxamide)-imidazole <=> Fumarate + 1-(5'-Phosphoribosyl)-5-amino-4-imidazolecarboxamide (R04559, EC 4.3.2.2). Catalysed by adenylosuccinate lyase: purB (Q1W70_19925).
10) 1-(5'-Phosphoribosyl)-5-amino-4-imidazolecarboxamide <=> 1-(5'-Phosphoribosyl)-5-formamido-4-imidazolecarboxamide. 10-Formyltetrahydrofolate + 1-(5'-Phosphoribosyl)-5-amino-4-imidazolecarboxamide <=> Tetrahydrofolate + 1-(5'-Phosphoribosyl)-5-formamido-4-imidazolecarboxamide (R04560, EC 2.1.2.3). Catalysed by phosphoribosylaminoimidazolecarboxamide formyltransferase / IMP cyclohydrolase: purH (Q1W70_07185).
